iJO1366 (DanniD3/REI601M_lokaverkefni): Transport, Inner Membrane (part 1 of 2)
Organism: Escherichia coli str. K-12 substr. MG1655
332 reactions and 248 genes.

- 1,2-Diacyl-sn-glycerol (didodecanoyl, n-C12:0) [periplasm] => 1,2-Diacyl-sn-glycerol (didodecanoyl, n-C12:0) [cytosol]. 1,2 diacylglycerol transport via flipping (periplasm to cytoplasm, n-C12:0), no gene assigned.
- 1,2-Diacyl-sn-glycerol (ditetradecanoyl, n-C14:0) [periplasm] => 1,2-Diacyl-sn-glycerol (ditetradecanoyl, n-C14:0) [cytosol]. 1,2 diacylglycerol transport via flipping (periplasm to cytoplasm, n-C14:0), no gene assigned.
- 1,2-Diacyl-sn-glycerol (ditetradec-7-enoyl, n-C14:1) [periplasm] => 1,2-Diacyl-sn-glycerol (ditetradec-7-enoyl, n-C14:1) [cytosol]. 1,2 diacylglycerol transport via flipping (periplasm to cytoplasm, n-C14:1), no gene assigned.
- 1,2-Diacyl-sn-glycerol (dihexadecanoyl, n-C16:0) [periplasm] => 1,2-Diacyl-sn-glycerol (dihexadecanoyl, n-C16:0) [cytosol]. 1,2 diacylglycerol transport via flipping (periplasm to cytoplasm, n-C16:0), no gene assigned.
- 1,2-Diacyl-sn-glycerol (dihexadec-9-enoyl, n-C16:1) [periplasm] => 1,2-Diacyl-sn-glycerol (dihexadec-9-enoyl, n-C16:1) [cytosol]. 1,2 diacylglycerol transport via flipping (periplasm to cytoplasm, n-C16:1), no gene assigned.
- 1,2-Diacyl-sn-glycerol (dioctadecanoyl, n-C18:0) [periplasm] => 1,2-Diacyl-sn-glycerol (dioctadecanoyl, n-C18:0) [cytosol]. 1,2 diacylglycerol transport via flipping (periplasm to cytoplasm, n-C18:0), no gene assigned.
- 1,2-Diacyl-sn-glycerol (dioctadec-11-enoyl, n-C18:1) [periplasm] => 1,2-Diacyl-sn-glycerol (dioctadec-11-enoyl, n-C18:1) [cytosol]. 1,2 diacylglycerol transport via flipping (periplasm to cytoplasm, n-C18:1), no gene assigned.
- (R)-Propane-1,2-diol [periplasm] <=> (R)-Propane-1,2-diol [cytosol]. (R)-Propane-1,2-diol facilitated transport (periplasm), no gene assigned.
- (S)-Propane-1,2-diol [periplasm] <=> (S)-Propane-1,2-diol [cytosol]. (S)-Propane-1,2-diol facilitated transport (periplasm), no gene assigned.
- ATP [cytosol] + H2O [cytosol] + 1,4-alpha-D-glucan [periplasm] => 1,4-alpha-D-glucan [cytosol] + ADP [cytosol] + H+ [cytosol] + Phosphate [cytosol]. 1,4-alpha-D-glucan transport via ABC system (periplasm), encoded by malE and malF and malG and malK.
- 2,3-diaminopropionate [periplasm] + H+ [periplasm] => 2,3-diaminopropionate [cytosol] + H+ [cytosol]. 2,3-diaminopropionate transport in via proton symport, no gene assigned.
- 2-dodecanoyl-sn-glycerol 3-phosphate [periplasm] => 2-dodecanoyl-sn-glycerol 3-phosphate [cytosol]. 2-Acyl-sn-glycero-3-phosphatidate (n-C12:0) transporter via facilitated diffusion (periplasm), encoded by lplT.
- 2-tetradecanoyl-sn-glycerol 3-phosphate [periplasm] => 2-tetradecanoyl-sn-glycerol 3-phosphate [cytosol]. 2-Acyl-sn-glycero-3-phosphatidate (n-C14:0) transporter via facilitated diffusion (periplasm), encoded by lplT.
- 2-tetradec-7-enoyl-sn-glycerol 3-phosphate [periplasm] => 2-tetradec-7-enoyl-sn-glycerol 3-phosphate [cytosol]. 2-Acyl-sn-glycero-3-phosphatidate (n-C14:1) transporter via facilitated diffusion (periplasm), encoded by lplT.
- 2-hexadecanoyl-sn-glycerol 3-phosphate [periplasm] => 2-hexadecanoyl-sn-glycerol 3-phosphate [cytosol]. 2-Acyl-sn-glycero-3-phosphatidate (n-C16:0) transporter via facilitated diffusion (periplasm), encoded by lplT.
- 2-hexadec-9-enoyl-sn-glycerol 3-phosphate [periplasm] => 2-hexadec-9-enoyl-sn-glycerol 3-phosphate [cytosol]. 2-Acyl-sn-glycero-3-phosphatidate (n-C16:1) transporter via facilitated diffusion (periplasm), encoded by lplT.
- 2-octadecanoyl-sn-glycerol 3-phosphate [periplasm] => 2-octadecanoyl-sn-glycerol 3-phosphate [cytosol]. 2-Acyl-sn-glycero-3-phosphatidate (n-C18:0) transporter via facilitated diffusion (periplasm), encoded by lplT.
- 2-octadec-11-enoyl-sn-glycerol 3-phosphate [periplasm] => 2-octadec-11-enoyl-sn-glycerol 3-phosphate [cytosol]. 2-Acyl-sn-glycero-3-phosphatidate (n-C18:1) transporter via facilitated diffusion (periplasm), encoded by lplT.
- 2-Acyl-sn-glycero-3-phosphoethanolamine (n-C12:0) [periplasm] => 2-Acyl-sn-glycero-3-phosphoethanolamine (n-C12:0) [cytosol]. 2-Acyl-sn-glycero-3-phosphoethanolamine (n-C12:0) transporter via facilitated diffusion (periplasm), encoded by lplT.
- 2-Acyl-sn-glycero-3-phosphoethanolamine (n-C14:0) [periplasm] => 2-Acyl-sn-glycero-3-phosphoethanolamine (n-C14:0) [cytosol]. 2-Acyl-sn-glycero-3-phosphoethanolamine (n-C14:0) transporter via facilitated diffusion (periplasm), encoded by lplT.
- 2-Acyl-sn-glycero-3-phosphoethanolamine (n-C14:1) [periplasm] => 2-Acyl-sn-glycero-3-phosphoethanolamine (n-C14:1) [cytosol]. 2-Acyl-sn-glycero-3-phosphoethanolamine (n-C14:1) transporter via facilitated diffusion (periplasm), encoded by lplT.
- 2-Acyl-sn-glycero-3-phosphoethanolamine (n-C16:0) [periplasm] => 2-Acyl-sn-glycero-3-phosphoethanolamine (n-C16:0) [cytosol]. 2-Acyl-sn-glycero-3-phosphoethanolamine (n-C16:0) transporter via facilitated diffusion (periplasm), encoded by lplT.
- 2-Acyl-sn-glycero-3-phosphoethanolamine (n-C16:1) [periplasm] => 2-Acyl-sn-glycero-3-phosphoethanolamine (n-C16:1) [cytosol]. 2-Acyl-sn-glycero-3-phosphoethanolamine (n-C16:1) transporter via facilitated diffusion (periplasm), encoded by lplT.
- 2-Acyl-sn-glycero-3-phosphoethanolamine (n-C18:0) [periplasm] => 2-Acyl-sn-glycero-3-phosphoethanolamine (n-C18:0) [cytosol]. 2-Acyl-sn-glycero-3-phosphoethanolamine (n-C18:0) transporter via facilitated diffusion (periplasm), encoded by lplT.
- 2-Acyl-sn-glycero-3-phosphoethanolamine (n-C18:1) [periplasm] => 2-Acyl-sn-glycero-3-phosphoethanolamine (n-C18:1) [cytosol]. 2-Acyl-sn-glycero-3-phosphoethanolamine (n-C18:1) transporter via facilitated diffusion (periplasm), encoded by lplT.
- 2-Acyl-sn-glycero-3-phosphoglycerol (n-C12:0) [periplasm] => 2-Acyl-sn-glycero-3-phosphoglycerol (n-C12:0) [cytosol]. 2-Acyl-sn-glycero-3-phosphoglycerol (n-C12:0) transporter via facilitated diffusion (periplasm), encoded by lplT.
- 2-Acyl-sn-glycero-3-phosphoglycerol (n-C14:0) [periplasm] => 2-Acyl-sn-glycero-3-phosphoglycerol (n-C14:0) [cytosol]. 2-Acyl-sn-glycero-3-phosphoglycerol (n-C14:0) transporter via facilitated diffusion (periplasm), encoded by lplT.
- 2-Acyl-sn-glycero-3-phosphoglycerol (n-C14:1) [periplasm] => 2-Acyl-sn-glycero-3-phosphoglycerol (n-C14:1) [cytosol]. 2-Acyl-sn-glycero-3-phosphoglycerol (n-C14:1) transporter via facilitated diffusion (periplasm), encoded by lplT.
- 2-Acyl-sn-glycero-3-phosphoglycerol (n-C16:0) [periplasm] => 2-Acyl-sn-glycero-3-phosphoglycerol (n-C16:0) [cytosol]. 2-Acyl-sn-glycero-3-phosphoglycerol (n-C16:0) transporter via facilitated diffusion (periplasm), encoded by lplT.
- 2-Acyl-sn-glycero-3-phosphoglycerol (n-C16:1) [periplasm] => 2-Acyl-sn-glycero-3-phosphoglycerol (n-C16:1) [cytosol]. 2-Acyl-sn-glycero-3-phosphoglycerol (n-C16:1) transporter via facilitated diffusion (periplasm), encoded by lplT.
- 2-Acyl-sn-glycero-3-phosphoglycerol (n-C18:0) [periplasm] => 2-Acyl-sn-glycero-3-phosphoglycerol (n-C18:0) [cytosol]. 2-Acyl-sn-glycero-3-phosphoglycerol (n-C18:0) transporter via facilitated diffusion (periplasm), encoded by lplT.
- 2-Acyl-sn-glycero-3-phosphoglycerol (n-C18:1) [periplasm] => 2-Acyl-sn-glycero-3-phosphoglycerol (n-C18:1) [cytosol]. 2-Acyl-sn-glycero-3-phosphoglycerol (n-C18:1) transporter via facilitated diffusion (periplasm), encoded by lplT.
- 3-Hydroxypropanoate [cytosol] + H+ [cytosol] => 3-Hydroxypropanoate [periplasm] + H+ [periplasm]. 3-hydroxypropionate transport via proton symport (periplasm), no gene assigned.
- 5-Dehydro-D-gluconate [periplasm] + H+ [periplasm] <=> 5-Dehydro-D-gluconate [cytosol] + H+ [cytosol]. 5-Dehydro-D-gluconate transport via proton symport, reversible (periplasm), encoded by idnT.
- 5-Methylthio-D-ribose [cytosol] + H+ [cytosol] => 5-Methylthio-D-ribose [periplasm] + H+ [periplasm]. 5-Methylthio-D-ribose transport via proton symport (periplasm), no gene assigned.
- Acetoacetate [periplasm] + H+ [periplasm] <=> Acetoacetate [cytosol] + H+ [cytosol]. acetoacetate transport via proton symport  (periplasm), encoded by atoE.
- Acetaldehyde [periplasm] <=> Acetaldehyde [cytosol]. acetaldehyde reversible transport (periplasm), spontaneous (no gene).
- Phosphoenolpyruvate [cytosol] + N-Acetyl-D-glucosamine [periplasm] => N-Acetyl-D-glucosamine 6-phosphate [cytosol] + Pyruvate [cytosol]. N-Acetyl-D-glucosamine transport via PEP:Pyr PTS  (periplasm), encoded by (crr and ptsG and ptsH and ptsI) or (nagE and ptsH and ptsI).
- H+ [periplasm] + Pyruvate [periplasm] <=> H+ [cytosol] + Pyruvate [cytosol]. pyruvate reversible transport via proton symport (periplasm), no gene assigned.
- Phosphoenolpyruvate [cytosol] + N-Acetyl-D-mannosamine [periplasm] => N-Acetyl-D-mannosamine 6-phosphate [cytosol] + Pyruvate [cytosol]. N-acetyl-D-mannosamine transport via PTS  (periplasm), encoded by manX and manY and manZ and ptsH and ptsI.
- Phosphoenolpyruvate [cytosol] + N-Acetylmuramate [periplasm] => N-acetylmuramate 6-phosphate [cytosol] + Pyruvate [cytosol]. N-acetylmuramate transport via PEP:Pyr PTS (periplasm), encoded by crr and murP and ptsH and ptsI.
- N-Acetylneuraminate [periplasm] + H+ [periplasm] => N-Acetylneuraminate [cytosol] + H+ [cytosol]. N-acetylneuraminate proton symport (periplasm), encoded by nanT.
- O-Acetyl-L-serine [cytosol] => O-Acetyl-L-serine [periplasm]. O-Acetyl-L-serine export via facilitated transport, encoded by eamB or eamA.
- Acetate [periplasm] + H+ [periplasm] <=> Acetate [cytosol] + H+ [cytosol]. acetate reversible transport via proton symport (periplasm), no gene assigned.
- Acetate [periplasm] + Sodium [periplasm] => Acetate [cytosol] + Sodium [cytosol]. Na+/Acetate symport (periplasm), encoded by actP.
- Adenine [periplasm] + H+ [periplasm] <=> Adenine [cytosol] + H+ [cytosol]. adenine transport via proton symport (reversible) (periplasm), encoded by xanP or adeP.
- Adenosine [periplasm] + H+ [periplasm] => Adenosine [cytosol] + H+ [cytosol]. adenosine transport in via proton symport (periplasm), encoded by nupG or nupC.
- Adenosine [periplasm] + H+ [periplasm] <=> Adenosine [cytosol] + H+ [cytosol]. adenosine transport in via proton symport, reversible (periplasm), encoded by xapB.
- ATP [cytosol] + H2O [cytosol] + Adenosylcobalamin [periplasm] => Adenosylcobalamin [cytosol] + ADP [cytosol] + H+ [cytosol] + Phosphate [cytosol]. Adenosylcobalamin transport via ABC system (periplasm), encoded by btuC and btuD and btuF.
- 2-Oxoglutarate [periplasm] + H+ [periplasm] <=> 2-Oxoglutarate [cytosol] + H+ [cytosol]. 2-oxoglutarate reversible transport via symport (periplasm), encoded by kgtP.
- ATP [cytosol] + H2O [cytosol] + D-Alanyl-D-alanine [periplasm] => ADP [cytosol] + D-Alanyl-D-alanine [cytosol] + H+ [cytosol] + Phosphate [cytosol]. D-alanyl-D-alanine (DalaDala) transport via ABC system (periplasm), encoded by (ddpA and ddpB and ddpC and ddpD and ddpF) or (dppA and dppB and dppC and dppD and dppF).
- ATP [cytosol] + H2O [cytosol] + L-Alanine [periplasm] => ADP [cytosol] + L-Alanine [cytosol] + H+ [cytosol] + Phosphate [cytosol]. L-alanine transport via ABC system (periplasm), encoded by livF and livG and livH and livJ and livM.
- L-Alanine [periplasm] + H+ [periplasm] <=> L-Alanine [cytosol] + H+ [cytosol]. L-alanine reversible transport via proton symport (periplasm), no gene assigned.
- L-Alanine [periplasm] + H+ [periplasm] => L-Alanine [cytosol] + H+ [cytosol]. L-alanine transport in via proton symport (periplasm), encoded by cycA.
- L-Alanine [periplasm] + Sodium [periplasm] => L-Alanine [cytosol] + Sodium [cytosol]. L-alanine transport in via sodium symport (periplasm), encoded by yaaJ.
- Allantoin [periplasm] + H+ [periplasm] <=> Allantoin [cytosol] + H+ [cytosol]. allantoin transport in via proton symport (periplasm), encoded by allW.
- ATP [cytosol] + H2O [cytosol] + D-Allose [periplasm] => ADP [cytosol] + D-Allose [cytosol] + H+ [cytosol] + Phosphate [cytosol]. D-allose transport via ABC system (periplasm), encoded by alsA and alsB and alsC.
- ATP [cytosol] + H2O [cytosol] + Aerobactin [periplasm] => ADP [cytosol] + Aerobactin [cytosol] + H+ [cytosol] + Phosphate [cytosol]. aerobactin transport via ABC system (periplasm), encoded by fhuB and fhuC and fhuD.
- Phosphoenolpyruvate [cytosol] + Arbutin [periplasm] => Arbutin 6-phosphate [cytosol] + Pyruvate [cytosol]. arbutin transport via PEP:Pyr PTS (periplasm), encoded by (bglF and ptsH and ptsI) or (ascF and ptsH and ptsI).
- Phosphoenolpyruvate [cytosol] + L-Ascorbate [periplasm] => L-ascorbate-6-phosphate [cytosol] + Pyruvate [cytosol]. L-ascorbate transport via PEP:Pyr PTS (periplasm), encoded by ptsH and ptsI and ulaC and ulaB and ulaA.
- ATP [cytosol] + H2O [cytosol] + L-Asparagine [periplasm] => ADP [cytosol] + L-Asparagine [cytosol] + H+ [cytosol] + Phosphate [cytosol]. L-asparagine transport via ABC system (periplasm), no gene assigned.
- L-Asparagine [periplasm] + H+ [periplasm] <=> L-Asparagine [cytosol] + H+ [cytosol]. L-asparagine reversible transport via proton symport (periplasm), encoded by ansP.
- arsenite [cytosol] + ATP [cytosol] + H2O [cytosol] => ADP [cytosol] + H+ [cytosol] + Phosphate [cytosol] + arsenite [periplasm]. arsenite efflux via ATP hydrolysis (periplasm) (EC 3.6.3.16), encoded by arsB.
- ATP [cytosol] + H2O [cytosol] + L-Aspartate [periplasm] => ADP [cytosol] + L-Aspartate [cytosol] + H+ [cytosol] + Phosphate [cytosol]. L-aspartate transport via ABC system (periplasm) (EC 3.6.3.21), encoded by gltI and gltJ and gltK and gltL.
- L-Aspartate [periplasm] + H+ [periplasm] <=> L-Aspartate [cytosol] + H+ [cytosol]. L-aspartate transport in via proton symport (periplasm) reversible, no gene assigned.
- L-Aspartate [periplasm] + 2 H+ [periplasm] => L-Aspartate [cytosol] + 2 H+ [cytosol]. Aspartate transport via proton symport (2 H) (periplasm), encoded by dctA.
- L-Aspartate [periplasm] + 3 H+ [periplasm] => L-Aspartate [cytosol] + 3 H+ [cytosol]. L-asparate transport via proton symport (3 H) (periplasm), encoded by dcuA or dcuB.
- L-Aspartate [periplasm] + H+ [periplasm] => L-Aspartate [cytosol] + H+ [cytosol]. L-aspartate transport in via proton symport (periplasm), encoded by gltP.
- beta-Alanine [periplasm] + H+ [periplasm] => beta-Alanine [cytosol] + H+ [cytosol]. beta-alanine transport in via proton symport (periplasm), encoded by cycA.
- Biotin [periplasm] + H+ [periplasm] => Biotin [cytosol] + H+ [cytosol]. Biotin transport via proton symport (periplasm), no gene assigned.
- ATP [cytosol] + H2O [cytosol] + butanesulfonate [periplasm] => ADP [cytosol] + butanesulfonate [cytosol] + H+ [cytosol] + Phosphate [cytosol]. butanesulfonate transport via ABC system (periplasm), encoded by (ssuA and ssuB and ssuC) or (tauA and tauB and tauC).
- Butyrate (n-C4:0) [periplasm] + H+ [periplasm] <=> Butyrate (n-C4:0) [cytosol] + H+ [cytosol]. Butyrate transport via proton symport, reversible (periplasm), encoded by atoE.
- ATP [cytosol] + H2O [cytosol] + Cobinamide [periplasm] => ADP [cytosol] + Cobinamide [cytosol] + H+ [cytosol] + Phosphate [cytosol]. Cobinamide transport via ABC system (uptake, periplasm) (EC 3.6.3.33), encoded by btuC and btuD and btuF.
- ATP [cytosol] + H2O [cytosol] + Cob(I)alamin [periplasm] => ADP [cytosol] + Cob(I)alamin [cytosol] + H+ [cytosol] + Phosphate [cytosol]. Cob(1)alamin transport via ABC system (periplasm) (EC 3.6.3.33), encoded by btuC and btuD and btuF.
- ATP [cytosol] + H2O [cytosol] + Cys-Gly [periplasm] => ADP [cytosol] + Cys-Gly [cytosol] + H+ [cytosol] + Phosphate [cytosol]. L-Cysteinylglycine (Cys-Gly) transport via ABC system (periplasm), encoded by dppA and dppB and dppC and dppD and dppF.
- ATP [cytosol] + H2O [cytosol] + Choline [periplasm] => ADP [cytosol] + Choline [cytosol] + H+ [cytosol] + Phosphate [cytosol]. choline transport via ABC system (periplasm), encoded by yehW and yehX and yehY and osmF.
- Choline [periplasm] + H+ [periplasm] => Choline [cytosol] + H+ [cytosol]. choline transport via proton symport (periplasm), encoded by betT or yeaV.
- Phosphoenolpyruvate [cytosol] + N,N'-diacetylchitobiose [periplasm] => diacetylchitobiose-6-phosphate [cytosol] + Pyruvate [cytosol]. chitobiose transport via PEP:Pyr PTS (periplasm), encoded by ptsI.
- CO2 [periplasm] <=> CO2 [cytosol]. CO2 transporter via diffusion (periplasm), spontaneous (no gene).
- ATP [cytosol] + H2O [cytosol] + coprogen [periplasm] => ADP [cytosol] + coprogen [cytosol] + H+ [cytosol] + Phosphate [cytosol]. coprogen transport via ABC system (periplasm), encoded by fhuB and fhuC and fhuD.
- ATP [cytosol] + H2O [cytosol] + L-Carnitine [periplasm] => ADP [cytosol] + L-Carnitine [cytosol] + H+ [cytosol] + Phosphate [cytosol]. L-carnitine transport via ABC system (periplasm), encoded by proV and proW and proX.
- L-Carnitine [periplasm] + H+ [periplasm] <=> L-Carnitine [cytosol] + H+ [cytosol]. L-carnitine outward transport (H+ antiport), encoded by proP.
- gamma-butyrobetaine [cytosol] + L-Carnitine [periplasm] => L-Carnitine [cytosol] + gamma-butyrobetaine [periplasm]. Carnitine/butyrobetaine antiporter (periplasm), encoded by caiT.
- Cytosine [periplasm] + H+ [periplasm] => Cytosine [cytosol] + H+ [cytosol]. cytosine transport in via proton symport (periplasm), encoded by codB.
- ATP [cytosol] + H2O [cytosol] + crotonobetaine [periplasm] => ADP [cytosol] + crotonobetaine [cytosol] + H+ [cytosol] + Phosphate [cytosol]. crotonobetaine transport via ABC system (periplasm), encoded by proV and proW and proX.
- crotonobetaine [periplasm] + H+ [periplasm] <=> crotonobetaine [cytosol] + H+ [cytosol]. cronobetaine outward transport (H+ antiport), encoded by proP.
- Cyanate [periplasm] + H+ [periplasm] => Cyanate [cytosol] + H+ [cytosol]. Cyanate transport via proton symport (periplasm), encoded by cynX.
- ATP [cytosol] + H2O [cytosol] + D-Cysteine [periplasm] => ADP [cytosol] + D-Cysteine [cytosol] + H+ [cytosol] + Phosphate [cytosol]. D-cysteine uptake via ABC system (periplasm), no gene assigned.
- Cytidine [periplasm] + H+ [periplasm] => Cytidine [cytosol] + H+ [cytosol]. cytidine transport in via proton symport (periplasm), encoded by nupC or nupG.
- Cytidine [periplasm] + H+ [periplasm] <=> Cytidine [cytosol] + H+ [cytosol]. cytidine transport in via proton symport, reversible (periplasm), encoded by xapB.
- H+ [periplasm] + D-Lactate [periplasm] <=> H+ [cytosol] + D-Lactate [cytosol]. D-lactate transport via proton symport (periplasm), encoded by lldP or glcA.
- Deoxyadenosine [periplasm] + H+ [periplasm] => Deoxyadenosine [cytosol] + H+ [cytosol]. deoxyadenosine transport in via proton symport (periplasm), encoded by nupG or nupC.
- D-Alanine [periplasm] + H+ [periplasm] => D-Alanine [cytosol] + H+ [cytosol]. D-alanine transport in via proton symport (periplasm), encoded by cycA.
- ATP [cytosol] + H2O [cytosol] + meso-2,6-Diaminoheptanedioate [periplasm] => meso-2,6-Diaminoheptanedioate [cytosol] + ADP [cytosol] + H+ [cytosol] + Phosphate [cytosol]. M-diaminopimelic acid ABC transport (periplasm), no gene assigned.
- Deoxycytidine [periplasm] + H+ [periplasm] => Deoxycytidine [cytosol] + H+ [cytosol]. deoxycytidine transport in via proton symport (periplasm), encoded by nupC or nupG.
- 2-Dehydro-3-deoxy-D-gluconate [periplasm] + H+ [periplasm] <=> 2-Dehydro-3-deoxy-D-gluconate [cytosol] + H+ [cytosol]. 2-dehydro-3-deoxy-D-gluconate transport via proton symport, reversible (periplasm), encoded by kdgT.
- Deoxyguanosine [periplasm] + H+ [periplasm] => Deoxyguanosine [cytosol] + H+ [cytosol]. deoxyguanosine transport in via proton symport (periplasm), encoded by nupG.
- Dihydroxyacetone [periplasm] <=> Dihydroxyacetone [cytosol]. Dihydroxyacetone transport via facilitated diffusion (periplasm), no gene assigned.
- Deoxyinosine [periplasm] + H+ [periplasm] => Deoxyinosine [cytosol] + H+ [cytosol]. deoxyinosine transport in via proton symport (periplasm), encoded by nupG.
- Dimethyl sulfoxide [periplasm] <=> Dimethyl sulfoxide [cytosol]. Dimethyl sulfoxide transport via diffusion (periplasm), spontaneous (no gene).
- H+ [periplasm] + D-Serine [periplasm] => H+ [cytosol] + D-Serine [cytosol]. D-serine transport in via proton symport (periplasm), encoded by cycA.
- Deoxyuridine [periplasm] + H+ [periplasm] => Deoxyuridine [cytosol] + H+ [cytosol]. deoxyuridine transport in via proton symport (periplasm), encoded by nupG or nupC.
- Ethanolamine [periplasm] + H+ [periplasm] => Ethanolamine [cytosol] + H+ [cytosol]. ethanolamine transport in via proton symport, no gene assigned.
- ATP [cytosol] + H2O [cytosol] + ethanesulfonate [periplasm] => ADP [cytosol] + ethanesulfonate [cytosol] + H+ [cytosol] + Phosphate [cytosol]. ethanesulfonate transport via ABC system (periplasm), encoded by ssuA and ssuB and ssuC.
- Ethanol [periplasm] <=> Ethanol [cytosol]. ethanol reversible transport via diffusion (periplasm), spontaneous (no gene).
- 2 Phosphate [cytosol] + D-Fructose 6-phosphate [periplasm] => D-Fructose 6-phosphate [cytosol] + 2 Phosphate [periplasm]. Fructose-6-phosphate transport via phosphate antiport (periplasm), encoded by uhpT.
- Formaldehyde [periplasm] <=> Formaldehyde [cytosol]. formaldehyde transport via diffusion (periplasm), spontaneous (no gene).
- Enterochelin [cytosol] + H+ [periplasm] => H+ [cytosol] + Enterochelin [periplasm]. enterochelin transport (secretion), encoded by entS.
- fructoselysine [periplasm] + H+ [periplasm] => fructoselysine [cytosol] + H+ [cytosol]. Fructoselysine transport via proton symport (periplasm), encoded by frlA.
- D-Fructuronate [periplasm] + H+ [periplasm] <=> D-Fructuronate [cytosol] + H+ [cytosol]. D-fructuronate transport via proton symport, reversible (periplasm), encoded by gntP.
- Phosphoenolpyruvate [cytosol] + D-Fructose [periplasm] => D-Fructose 6-phosphate [cytosol] + Pyruvate [cytosol]. Fructose transport via PEP:Pyr PTS (f6p generating) (periplasm), encoded by manX and manY and manZ and ptsH and ptsI.
- Phosphoenolpyruvate [cytosol] + D-Fructose [periplasm] => D-Fructose 1-phosphate [cytosol] + Pyruvate [cytosol]. D-fructose transport via PEP:Pyr PTS (periplasm), encoded by fruA and fruB and ptsH and ptsI.
- L-Fucose [periplasm] + H+ [periplasm] <=> L-Fucose [cytosol] + H+ [cytosol]. L-fucose transport via proton symport (periplasm), encoded by fucP.
- Fumarate [periplasm] + 2 H+ [periplasm] => Fumarate [cytosol] + 2 H+ [cytosol]. Fumarate transport via proton symport (2 H) (periplasm), encoded by dctA.
- Fumarate [periplasm] + 3 H+ [periplasm] => Fumarate [cytosol] + 3 H+ [cytosol]. Fumarate transport via proton symport (3 H) (periplasm), encoded by dcuA or dcuB or dcuC.
- ATP [cytosol] + H2O [cytosol] + sn-Glycero-3-phosphocholine [periplasm] => ADP [cytosol] + sn-Glycero-3-phosphocholine [cytosol] + H+ [cytosol] + Phosphate [cytosol]. sn-glycerol-3-phosphocholine transport via ABC system (periplasm), encoded by ugpA and ugpB and ugpC and ugpE.
- ATP [cytosol] + H2O [cytosol] + sn-Glycero-3-phosphoethanolamine [periplasm] => ADP [cytosol] + sn-Glycero-3-phosphoethanolamine [cytosol] + H+ [cytosol] + Phosphate [cytosol]. sn-glycerol-3-phosphoethanolamine transport via ABC system (periplasm), encoded by ugpA and ugpB and ugpC and ugpE.
- ATP [cytosol] + H2O [cytosol] + Glycerophosphoglycerol [periplasm] => ADP [cytosol] + Glycerophosphoglycerol [cytosol] + H+ [cytosol] + Phosphate [cytosol]. sn-glycerol-3-phosphoglycerol transport via ABC system (periplasm), encoded by ugpA and ugpB and ugpC and ugpE.
- ATP [cytosol] + H2O [cytosol] + sn-Glycero-3-phospho-1-inositol [periplasm] => ADP [cytosol] + sn-Glycero-3-phospho-1-inositol [cytosol] + H+ [cytosol] + Phosphate [cytosol]. sn-glycerol-3-phosphoethanolamine transport via ABC system (periplasm), encoded by ugpA and ugpB and ugpC and ugpE.
- ATP [cytosol] + H2O [cytosol] + Glycerophosphoserine [periplasm] => ADP [cytosol] + Glycerophosphoserine [cytosol] + H+ [cytosol] + Phosphate [cytosol]. sn-glycerol-3-phosphoserine transport via ABC system (periplasm), encoded by ugpA and ugpB and ugpC and ugpE.
- 2 Phosphate [cytosol] + D-Glucose 6-phosphate [periplasm] => D-Glucose 6-phosphate [cytosol] + 2 Phosphate [periplasm]. Glucose-6-phosphate transport via phosphate antiport (periplasm), encoded by uhpT.
- L-Galactonate [periplasm] + H+ [periplasm] => L-Galactonate [cytosol] + H+ [cytosol]. L-galactonate transport via proton symport (periplasm), encoded by lgoT.
- D-Galactonate [periplasm] + H+ [periplasm] => D-Galactonate [cytosol] + H+ [cytosol]. D-galactonate transport via proton symport (periplasm), encoded by dgoT.
- D-Galactarate [periplasm] + H+ [periplasm] <=> D-Galactarate [cytosol] + H+ [cytosol]. D-galactarte transport via proton symport, reversible (periplasm), encoded by gudP or garP.
- Phosphoenolpyruvate [cytosol] + Galactitol [periplasm] => Galactitol 1-phosphate [cytosol] + Pyruvate [cytosol]. Galactitol transport via PEP:Pyr PTS (periplasm), encoded by gatA and gatB and gatC and ptsH and ptsI.
- D-Galacturonate [periplasm] + H+ [periplasm] <=> D-Galacturonate [cytosol] + H+ [cytosol]. D-galacturonate transport via proton symport, reversible (periplasm), encoded by exuT.
- ATP [cytosol] + H2O [cytosol] + D-Galactose [periplasm] => ADP [cytosol] + D-Galactose [cytosol] + H+ [cytosol] + Phosphate [cytosol]. D-galactose transport via ABC system (periplasm) (EC 3.6.3.17), encoded by (mglA and mglB and mglC) or (yjfF and ytfQ and ytfR and ytfT).
- D-Galactose [periplasm] + H+ [periplasm] => D-Galactose [cytosol] + H+ [cytosol]. D-galactose transport in via proton symport (periplasm), encoded by galP.
- 2 Phosphate [cytosol] + D-Glucosamine 6-phosphate [periplasm] => D-Glucosamine 6-phosphate [cytosol] + 2 Phosphate [periplasm]. D-Glucosamine 6-phosphate transport via phosphate antiport (periplasm), encoded by uhpT.
- Phosphoenolpyruvate [cytosol] + D-Glucosamine [periplasm] => D-Glucosamine 6-phosphate [cytosol] + Pyruvate [cytosol]. D-glucosamine transport via PEP:Pyr PTS (periplasm), encoded by manX and manY and manZ and ptsH and ptsI.
- D-Gluconate [periplasm] + H+ [periplasm] <=> D-Gluconate [cytosol] + H+ [cytosol]. D-gluconate transport via proton symport, reversible (periplasm), encoded by gntP or gntU or gntT or idnT.
- D-Glucarate [periplasm] + H+ [periplasm] <=> D-Glucarate [cytosol] + H+ [cytosol]. D-glucarate transport via proton symport, reversible (periplasm), encoded by garP or gudP.
- D-Glucuronate [periplasm] + H+ [periplasm] <=> D-Glucuronate [cytosol] + H+ [cytosol]. D-glucuronate transport via proton symport, reversible (periplasm), encoded by kdgT or exuT.
- ATP [cytosol] + H2O [cytosol] + D-Glucose [periplasm] => ADP [cytosol] + D-Glucose [cytosol] + H+ [cytosol] + Phosphate [cytosol]. D-glucose transport via ABC system (periplasm) (EC 3.6.3.17), encoded by mglA and mglB and mglC.
- Phosphoenolpyruvate [cytosol] + D-Glucose [periplasm] => D-Glucose 6-phosphate [cytosol] + Pyruvate [cytosol]. D-glucose transport via PEP:Pyr PTS (periplasm), encoded by (crr and malX and ptsH and ptsI) or (crr and ptsG and ptsH and ptsI) or (manX and manY and manZ and ptsH and ptsI).
- D-Glucose [periplasm] + H+ [periplasm] => D-Glucose [cytosol] + H+ [cytosol]. D-glucose transport in via proton symport (periplasm), encoded by galP.
- ATP [cytosol] + H2O [cytosol] + L-Glutamine [periplasm] => ADP [cytosol] + L-Glutamine [cytosol] + H+ [cytosol] + Phosphate [cytosol]. L-glutamine transport via ABC system (periplasm) (EC 3.6.3.21), encoded by glnH and glnP and glnQ.
- ATP [cytosol] + H2O [cytosol] + L-Glutamate [periplasm] => ADP [cytosol] + L-Glutamate [cytosol] + H+ [cytosol] + Phosphate [cytosol]. L-glutamate transport via ABC system (periplasm) (EC 3.6.3.21), encoded by gltI and gltJ and gltK and gltL.
- 4-Aminobutanoate [cytosol] + L-Glutamate [periplasm] <=> L-Glutamate [cytosol] + 4-Aminobutanoate [periplasm]. 4-aminobutyrate/glutamate antiport (periplasm), encoded by gadC.
- 4-Aminobutanoate [periplasm] + H+ [periplasm] => 4-Aminobutanoate [cytosol] + H+ [cytosol]. 4-aminobutyrate transport in via proton symport (periplasm), encoded by gabP.
- L-Glutamate [periplasm] + H+ [periplasm] <=> L-Glutamate [cytosol] + H+ [cytosol]. L-glutamate transport via proton symport, reversible (periplasm), encoded by gltP.
- L-Glutamate [periplasm] + Sodium [periplasm] => L-Glutamate [cytosol] + Sodium [cytosol]. Na+/glutamate symport (periplasm), encoded by gltS.
- D-Glyceraldehyde [periplasm] <=> D-Glyceraldehyde [cytosol]. Glyceraldehyde facilitated diffusion (periplasm), encoded by glpF.
- ATP [cytosol] + H2O [cytosol] + Glycine betaine [periplasm] => ADP [cytosol] + Glycine betaine [cytosol] + H+ [cytosol] + Phosphate [cytosol]. Glycine betaine transport via ABC system (periplasm), encoded by yehW and yehX and yehY and osmF.
- Glycine betaine [periplasm] + H+ [periplasm] => Glycine betaine [cytosol] + H+ [cytosol]. Glycine betaine transport via proton symport (periplasm), encoded by yeaV or proP.
- ATP [cytosol] + H2O [cytosol] + Glycerol 2-phosphate [periplasm] => ADP [cytosol] + Glycerol 2-phosphate [cytosol] + H+ [cytosol] + Phosphate [cytosol]. sn-Glycerol 2-phosphate transport via ABC system (periplasm), encoded by ugpA and ugpB and ugpC and ugpE.
- ATP [cytosol] + H2O [cytosol] + Glycerol 3-phosphate [periplasm] => ADP [cytosol] + Glycerol 3-phosphate [cytosol] + H+ [cytosol] + Phosphate [cytosol]. sn-Glycerol 3-phosphate transport via ABC system (periplasm) (EC 3.6.3.20), encoded by ugpA and ugpB and ugpC and ugpE.
- Phosphate [cytosol] + Glycerol 3-phosphate [periplasm] => Glycerol 3-phosphate [cytosol] + Phosphate [periplasm]. Glycerol-3-phosphate : phosphate antiporter (periplasm), encoded by glpT.
- (R)-Glycerate [periplasm] + H+ [periplasm] <=> (R)-Glycerate [cytosol] + H+ [cytosol]. D-glycerate transport via proton symport, reversible (periplasm), encoded by gudP or garP.
- Glycolate [periplasm] + H+ [periplasm] <=> Glycolate [cytosol] + H+ [cytosol]. glycolate transport via proton symport, reversible (periplasm), encoded by lldP or glcA.
- Glycolate [periplasm] + Sodium [periplasm] => Glycolate [cytosol] + Sodium [cytosol]. glycolate transport via sodium symport (periplasm), encoded by actP.
- Glycerol [cytosol] <=> Glycerol [periplasm]. glycerol transport via channel (periplasm), encoded by glpF (can also be spontaneous).
- Glycine [periplasm] + H+ [periplasm] => Glycine [cytosol] + H+ [cytosol]. glycine transport in via proton symport (periplasm), encoded by cycA or yeaV.
- Glycine [periplasm] + H+ [periplasm] <=> Glycine [cytosol] + H+ [cytosol]. glycine reversible transport via proton symport (periplasm), no gene assigned.
- Glycine [periplasm] + Sodium [periplasm] => Glycine [cytosol] + Sodium [cytosol]. glycine transport in via sodium symport (periplasm), encoded by yaaJ.
- Guanosine [periplasm] + H+ [periplasm] => Guanosine [cytosol] + H+ [cytosol]. guanosine transport in via proton symport (periplasm), encoded by nupG.
- Guanine [periplasm] + H+ [periplasm] => Guanine [cytosol] + H+ [cytosol]. guanine transport in via proton symport (periplasm), encoded by xanP.
- Guanine [periplasm] <=> Guanine [cytosol]. Guanine transport via diffusion (periplasm), no gene assigned.
- H2O [periplasm] <=> H2O [cytosol]. H2O transport via diffusion (periplasm), encoded by aqpZ (can also be spontaneous).
- Hydrogen sulfide [cytosol] => Hydrogen sulfide [periplasm]. h2s transport (periplasm), spontaneous (no gene).
- H2 [periplasm] <=> H2 [cytosol]. hydrogen transport diffusion (periplasm), spontaneous (no gene).
- 3-hydroxycinnamic acid [periplasm] + H+ [periplasm] <=> 3-hydroxycinnamic acid [cytosol] + H+ [cytosol]. 3-hydroxycinnamic acid transport via proton symport, reversible (periplasm), encoded by mhpT.
- H+ [periplasm] + Hexanoate (n-C6:0) [periplasm] <=> H+ [cytosol] + Hexanoate (n-C6:0) [cytosol]. hexanoate transport via proton symport, reversible (periplasm), encoded by atoE.
- ATP [cytosol] + H2O [cytosol] + L-Histidine [periplasm] => ADP [cytosol] + H+ [cytosol] + L-Histidine [cytosol] + Phosphate [cytosol]. L-histidine transport via ABC system (periplasm) (EC 3.6.3.21), encoded by hisJ and hisM and hisP and hisQ.
- H+ [periplasm] + L-Histidine [periplasm] <=> H+ [cytosol] + L-Histidine [cytosol]. L-histidine reversible transport via proton symport (periplasm), encoded by aroP.
- L-Homoserine [cytosol] + H+ [periplasm] => H+ [cytosol] + L-Homoserine [periplasm]. L-homoserineserine efflux via proton symport, encoded by rhtA or rhtB.
- 3-(3-hydroxy-phenyl)propionate [periplasm] + H+ [periplasm] <=> 3-(3-hydroxy-phenyl)propionate [cytosol] + H+ [cytosol]. 3-(3-hydroxyphenyl)propionate transport via proton symport, reversible (periplasm), encoded by mhpT.
- Hypoxanthine [periplasm] <=> Hypoxanthine [cytosol]. Hypoxanthine transport (periplasm), no gene assigned.
- H+ [periplasm] + L-Idonate [periplasm] <=> H+ [cytosol] + L-Idonate [cytosol]. L-idonate transport via proton symport, reversible (periplasm) (EC 3.6.3), encoded by idnT.
- ATP [cytosol] + H2O [cytosol] + L-Isoleucine [periplasm] => ADP [cytosol] + H+ [cytosol] + L-Isoleucine [cytosol] + Phosphate [cytosol]. L-isoleucine transport via ABC system (periplasm), encoded by livF and livG and livH and livJ and livM.
- H+ [periplasm] + L-Isoleucine [periplasm] <=> H+ [cytosol] + L-Isoleucine [cytosol]. L-isoleucine reversible transport via proton symport (periplasm), encoded by brnQ.